AGORA2 Streptococcus mutans SF12: Xenobiotics metabolism
Organism: Streptococcus mutans SF12
27 reactions and 17 genes.

1. alcophosphamide:NAD+ oxidoreductase (APOR)
   Aldophosphamide + H+ + NADH ⇌ Alcophosphamide + NAD+  (cytosol)
   Genes: SMU105_RS02210 or SMU105_RS01935

2. 2-carboxybenzaldehyde dehydrogenase (CBZALDDH)
   H2O + NAD+ + o-Formylbenzoic acid ⇌ 2 H+ + NADH + Phthalate  (cytosol)
   Genes: SMU105_RS05210 or I6L88_RS04405

3. cis-3-Chloro-2-propene-1-ol:NAD+ oxidoreductase (CLPOR)
   cis-3-Chloro-2-propene-1-ol + NAD+ ⇌ cis-3-Chloroallyl aldehyde + H+ + NADH  (cytosol)
   Genes: SMU105_RS01935 or SMU105_RS02210

4. Cyromazine hydrolase (CMZNH)
   Cyclopropylmelamine + H2O + H+ ⇌ N-Cyclopropylammeline + Ammonium  (cytosol)
   Genes: SMU105_RS00370

5. N-Cyclopropylammeline Hydrolase (CPAMLNH)
   N-Cyclopropylammeline + H2O + H+ ⇌ N-Cyclopropylammelide + Ammonium  (cytosol)
   Genes: SMU105_RS00370

6. N-Cyclopropylammelide Hydrolase (CPALDH)
   N-Cyclopropylammelide + H2O + H+ ⇌ Cyanuric acid + Cyclopropylamine  (cytosol)
   Genes: SMU105_RS00370

7. Dichloromethane chloride-lyase (chloride-hydrolysing) (DCMTHCL)
   Dichloromethane + H2O ⇌ 2 Hydrochloric Acid + formaldehyde  (cytosol)
   Genes: SMU105_RS08545 or I6L88_RS04170

8. formaldehyde:NAD+ oxidoreductase (mycothiol-formylating) (FALDOR)
   formaldehyde + Mycothiol + NAD+ ⇌ H+ + NADH + S-Formylmycothiol  (cytosol)
   Genes: SMU105_RS05210 or I6L88_RS04405

9. 5-deoxy-5-fluorocytidine aminohydrolase (DOFCAH)
   5-Deoxy-5-fluorocytidine + H2O + H+ ⇌ 5-Deoxy-5-fluorouridine + Ammonium  (cytosol)
   Genes: SMU105_RS06945

10. N-Formimino-L-aspartate hydroxylase (FASPH)
   N-Formimino-L-aspartate ⇌ H2O + Imidazolone acetate  (cytosol)
   Genes: SMU105_RS02300

11. 5-fluorouridine monophosphate:diphosphate phospho-alpha-D-ribosyl-transferase (FUMNPRT)
   5-Fluorouracil + H+ + 5-Phospho-alpha-D-ribose 1-diphosphate ⇌ 5-Fluorouridine monophosphate + Diphosphate  (cytosol)
   Genes: SMU105_RS06035 or WP_002267899.1

12. 2-Hydroxy-cyclohexan-1-one amidohydrolase (HCHAH)
   epsilon-Caprolactam + H2O ⇌ 6-Aminohexanoate  (cytosol)
   Genes: SMU105_RS02300

13. Trichloroethanol:NAD+ Oxidoreductase (HMR_7038), EC 1.1.1.1
   Chloral Hydrate + H+ + NADH → Trichloroethanol + H2O + NAD+  (cytosol)
   Genes: SMU105_RS02210 or SMU105_RS01935

14. 4-Hydroxymethylsalicylaldehyde: NAD+ Oxidoreductase (HMSALDOR)
   2-Hydroxy-4-hydroxymethyl-benzaldehyde + H2O + NAD+ ⇌ 4-Hydroxymethylsalicylate + 2 H+ + NADH  (cytosol)
   Genes: I6L88_RS04405 or SMU105_RS05210

15. 1-Hydroxy-2-naphthaldehyde: NAD+ Oxidoreductase (HNALDOR)
   1-Hydroxy-2-naphthaldehyde + H2O + NAD+ ⇌ 1-Hydroxy-2-naphthoate + 2 H+ + NADH  (cytosol)
   Genes: I6L88_RS04405 or SMU105_RS05210

16. 2-hydroxy-6-oxocyclohexane-1-carbonyl-CoA hydrolase (decyclizing) (HOCHCCOAH)
   6-Oxo-2-hydroxycyclohexane-1-carboxyl-CoA + H2O ⇌ 3-Hydroxypimelyl-CoA + H+  (cytosol)
   Genes: SMU105_RS01200 or WP_002268315.1

17. 4-hydroxy-5-phenyltetrahydro-1,3-oxazin-2-one:NAD+ oxidoreductase (HPTHOOR)
   4-Hydroxy-5-phenyltetrahydro-1,3-oxazin-2-one + NAD+ ⇌ 5-Phenyl-1,3-oxazinane-2,4-dione + H+ + NADH  (cytosol)
   Genes: SMU105_RS01935 or SMU105_RS02210

18. 3-Isopropylbut-3-enoyl-CoA thioesterase (IPBET)
   3-Isopropylbut-3-enoyl-CoA + H2O ⇌ 3-Isopropylbut-3-enoic acid + CoA + 2 H+  (cytosol)
   Genes: SMU105_RS01200 or WP_002268315.1

19. 2-Ketocyclohexane-1-carboxyl-CoA Hydrolase (KCHCCOAH)
   2-Oxocyclohexane-1-carbonyl-CoA + H2O ⇌ 2 H+ + Pimeloyl-CoA  (cytosol)
   Genes: WP_002268315.1 or SMU105_RS01200

20. ATP:5-methyldeoxycytidine-5-phosphate phosphotransferase (MDOCPPT)
   ATP + Deoxy-5-methylcytidylate ⇌ 5-Methyldeoxycytidine diphosphate + ADP  (cytosol)
   Genes: WP_002268374.1

21. 3-Methylsalicylaldehyde: NAD+ Oxidoreductase (MSALDOR)
   H2O + 2-Hydroxy-3-methylbenzaldehyde + NAD+ ⇌ 3-Methylsalicylate + 2 H+ + NADH  (cytosol)
   Genes: SMU105_RS05210 or I6L88_RS04405

22. 1-Naphthaldehyde: NAD+ Oxidoreductase (NPTHALDOR)
   1-Naphthaldehyde + H2O + NAD+ ⇌ alpha-Naphthoic acid + 2 H+ + NADH  (cytosol)
   Genes: SMU105_RS05210 or I6L88_RS04405

23. 2-Naphthaldehyde: NAD+ Oxidoreductase (NPTHLTOR)
   2-Naphthaldehyde + H2O + NAD+ ⇌ beta-Naphthoic acid + 2 H+ + NADH  (cytosol)
   Genes: I6L88_RS04405 or SMU105_RS05210

24. 2-phenyl-1,3-propanediol monocarbamate:NAD+ oxidoreductase (PPDMCOR)
   2-Phenyl-1,3-propanediol monocarbamate + NAD+ ⇌ 3-Carbamoyl-2-phenylpropionaldehyde + H+ + NADH  (cytosol)
   Genes: SMU105_RS02210 or SMU105_RS01935

25. trans-3-Chloro-2-propene-1-ol:NAD+ oxidoreductase (TCLPOR)
   NAD+ + trans-3-Chloro-2-propene-1-ol ⇌ H+ + NADH + trans-3-Chloroallyl aldehyde  (cytosol)
   Genes: SMU105_RS01935 or SMU105_RS02210

26. 6-thioinosine 5-monophosphate:NAD+ oxidoreductase (TIMNPOR)
   6-Thioinosine 5-monophosphate + H2O + NAD+ ⇌ 6-Thioxanthine 5-monophosphate + H+ + NADH  (cytosol)
   Genes: WP_002262457.1

27. ATP:viomycin O-phosphotransferase (VMCNPT)
   ATP + Viomycin ⇌ ADP + H+ + O-Phosphoviomycin  (cytosol)
   Genes: I6L88_RS02015 or SMU105_RS01875